Pathway: Thiamine metabolism - Candidatus Tremblaya princeps PCIT
KEGG pathway tpn00730
Organism: Candidatus Tremblaya princeps PCIT (Prokaryotes > Bacteria > Betaproteobacteria > Tremblayella)
The steps and any description are KEGG's general ones. This genome's genes are matched to them by orthology.
Only part of this genome's gene assignments is listed here.
Class: Metabolism > Metabolism of cofactors and vitamins

[Reactions]
  [Enzyme]-cysteine + L-Cysteine => [Enzyme]-S-sulfanylcysteine. [Enzyme]-cysteine + L-Cysteine <=> [Enzyme]-S-sulfanylcysteine + L-Alanine (R07460, EC 2.8.1.7). Catalysed by cysteine desulfurase: iscS (TPPCIT_091).
